# Glycolysis / Gluconeogenesis - Prochlorococcus marinus MIT 9312
KEGG pathway pmi00010
Organism: Prochlorococcus marinus MIT 9312 (Prokaryotes > Bacteria > Cyanobacteriota > Prochlorococcus)
Projected from a reference pathway through KEGG orthologs, so not all of it need apply to this organism.
Class: Metabolism > Carbohydrate metabolism

## Glycolysis, core module involving three-carbon compounds (module M00002, complete in this genome)
Step 1: Glycerone phosphate <=> D-Glyceraldehyde 3-phosphate. D-Glyceraldehyde 3-phosphate <=> Glycerone phosphate (R01015, EC 5.3.1.1). Catalysed by triosephosphate isomerase (TIM): PMT9312_0971.
Step 2: D-Glyceraldehyde 3-phosphate <=> 3-Phospho-D-glyceroyl phosphate. D-Glyceraldehyde 3-phosphate + Orthophosphate + NAD+ <=> 3-Phospho-D-glyceroyl phosphate + NADH + H+ (R01061, EC 1.2.1.59). Catalysed by glyceraldehyde-3-phosphate dehydrogenase (NAD(P)+) (phosphorylating): PMT9312_0023. Alternatively: D-Glyceraldehyde 3-phosphate + Orthophosphate + NADP+ <=> 3-Phospho-D-glyceroyl phosphate + NADPH + H+ (R01063, EC 1.2.1.59). Catalysed by glyceraldehyde-3-phosphate dehydrogenase (NAD(P)+) (phosphorylating): PMT9312_0023.
Step 3: 3-Phospho-D-glyceroyl phosphate <=> 3-Phospho-D-glycerate. ATP + 3-Phospho-D-glycerate <=> ADP + 3-Phospho-D-glyceroyl phosphate (R01512, EC 2.7.2.3). Catalysed by phosphoglycerate kinase: PMT9312_0197.
Step 4: 3-Phospho-D-glycerate <=> 2-Phospho-D-glycerate. 2-Phospho-D-glycerate <=> 3-Phospho-D-glycerate (R01518, EC 5.4.2.12). Catalysed by 2,3-bisphosphoglycerate-independent phosphoglycerate mutase: PMT9312_1527.
Step 5: 2-Phospho-D-glycerate <=> Phosphoenolpyruvate. 2-Phospho-D-glycerate <=> Phosphoenolpyruvate + H2O (R00658, EC 4.2.1.11). Catalysed by enolase 1/2/3: PMT9312_0210.
Step 6: Phosphoenolpyruvate => Pyruvate. ATP + Pyruvate <=> ADP + Phosphoenolpyruvate (R00200, EC 2.7.1.40). Catalysed by pyruvate kinase: PMT9312_0888.

## Pyruvate oxidation, pyruvate => acetyl-CoA (module M00307, complete in this genome)
Step 1: Pyruvate + Thiamin diphosphate => 2-(alpha-Hydroxyethyl)thiamine diphosphate. Pyruvate + Thiamin diphosphate <=> 2-(alpha-Hydroxyethyl)thiamine diphosphate + CO2 (R00014, EC 1.2.4.1). Catalysed by pyruvate dehydrogenase E1 component subunit alpha: PMT9312_1384; pyruvate dehydrogenase E1 component subunit beta: PMT9312_0869.
Step 2: 2-(alpha-Hydroxyethyl)thiamine diphosphate + Enzyme N6-(lipoyl)lysine <=> [Dihydrolipoyllysine-residue acetyltransferase] S-acetyldihydrolipoyllysine + Thiamin diphosphate (R03270, EC 1.2.4.1). Catalysed by pyruvate dehydrogenase E1 component subunit alpha: PMT9312_1384; pyruvate dehydrogenase E1 component subunit beta: PMT9312_0869.
Step 3: [Dihydrolipoyllysine-residue acetyltransferase] S-acetyldihydrolipoyllysine <=> Acetyl-CoA + Enzyme N6-(dihydrolipoyl)lysine. Acetyl-CoA + Enzyme N6-(dihydrolipoyl)lysine <=> CoA + [Dihydrolipoyllysine-residue acetyltransferase] S-acetyldihydrolipoyllysine (R02569, EC 2.3.1.12). Catalysed by pyruvate dehydrogenase E2 component (dihydrolipoyllysine-residue acetyltransferase): PMT9312_0400.
  Alternative to steps 1-3: Pyruvate => Acetyl-CoA. Pyruvate + CoA + NAD+ <=> Acetyl-CoA + CO2 + NADH + H+ (R00209, EC 1.2.1.104). Catalysed by pyruvate dehydrogenase E1 component subunit alpha: PMT9312_1384; pyruvate dehydrogenase E1 component subunit beta: PMT9312_0869; dihydrolipoyl dehydrogenase: PMT9312_1394; pyruvate dehydrogenase E2 component (dihydrolipoyllysine-residue acetyltransferase): PMT9312_0400.
Step 4: Enzyme N6-(dihydrolipoyl)lysine <=> Enzyme N6-(lipoyl)lysine. Enzyme N6-(dihydrolipoyl)lysine + NAD+ <=> Enzyme N6-(lipoyl)lysine + NADH + H+ (R07618, EC 1.8.1.4). Catalysed by dihydrolipoyl dehydrogenase: PMT9312_1394.

## Glycolysis (Embden-Meyerhof pathway), glucose => pyruvate (module M00001, partly present)
Step 1: alpha-D-Glucose => alpha-D-Glucose 6-phosphate. ATP + alpha-D-Glucose <=> ADP + alpha-D-Glucose 6-phosphate (R01786, EC 2.7.1.2). Catalysed by glucokinase: PMT9312_0596.
Step 2: alpha-D-Glucose 6-phosphate <=> D-Fructose 6-phosphate (R13199, EC 5.3.1.9). Catalysed by glucose-6-phosphate isomerase: PMT9312_0910.
Step 3: D-Fructose 6-phosphate => D-Fructose 1,6-bisphosphate. Reaction R00756 or R05805. No gene is listed for this step.
Step 4: D-Fructose 1,6-bisphosphate <=> Glycerone phosphate + D-Glyceraldehyde 3-phosphate (R01068, EC 4.1.2.13). Catalysed by fructose-bisphosphate aldolase, class II: PMT9312_0789.
Step 5: Glycerone phosphate <=> D-Glyceraldehyde 3-phosphate. Reaction R01015 (PMT9312_0971), as in step 1 of module M00002.
Step 6: D-Glyceraldehyde 3-phosphate <=> 3-Phospho-D-glyceroyl phosphate. Reaction R01061 (PMT9312_0023), as in step 2 of module M00002. Alternatively: Reaction R01063 (PMT9312_0023), as in step 2 of module M00002.
Step 7: 3-Phospho-D-glyceroyl phosphate <=> 3-Phospho-D-glycerate. Reaction R01512 (PMT9312_0197), as in step 3 of module M00002.
Step 8: 3-Phospho-D-glycerate <=> 2-Phospho-D-glycerate. Reaction R01518 (PMT9312_1527), as in step 4 of module M00002.
Step 9: 2-Phospho-D-glycerate <=> Phosphoenolpyruvate. Reaction R00658 (PMT9312_0210), as in step 5 of module M00002.
Step 10: Phosphoenolpyruvate => Pyruvate. Reaction R00200 (PMT9312_0888), as in step 6 of module M00002.

## Further reactions
  D-Fructose 1,6-bisphosphate => D-Fructose 6-phosphate. D-Fructose 1,6-bisphosphate + H2O <=> D-Fructose 6-phosphate + Orthophosphate (R00762, EC 3.1.3.11). Catalysed by fructose-1,6-bisphosphatase II / sedoheptulose-1,7-bisphosphatase: PMT9312_0775.
  beta-D-Glucose => beta-D-Glucose 6-phosphate. ATP + beta-D-Glucose <=> ADP + beta-D-Glucose 6-phosphate (R01600, EC 2.7.1.2). Catalysed by glucokinase: PMT9312_0596.
  alpha-D-Glucose 6-phosphate <=> beta-D-Glucose 6-phosphate (R02739, EC 5.3.1.9). Catalysed by glucose-6-phosphate isomerase: PMT9312_0910.
  alpha-D-Glucose 6-phosphate <=> beta-D-Fructose 6-phosphate (R02740, EC 5.3.1.9). Catalysed by glucose-6-phosphate isomerase: PMT9312_0910.
  Acetate => Acetyl-CoA. ATP + Acetate + CoA <=> AMP + Diphosphate + Acetyl-CoA (R00235, EC 6.2.1.1). Catalysed by acetyl-CoA synthetase: PMT9312_0619.
  Acetaldehyde <=> Acetate. Acetaldehyde + NAD+ + H2O <=> Acetate + NADH + H+ (R00710, EC 1.2.1.3). Catalysed by aldehyde dehydrogenase (NAD+): PMT9312_0337.
  D-Glucose 1-phosphate <=> alpha-D-Glucose 6-phosphate (R00959, EC 5.4.2.2). Catalysed by phosphoglucomutase: PMT9312_0079.

## Modules complete in this genome
  Glycolysis, core module involving three-carbon compounds (M00002)
  Pyruvate oxidation, pyruvate => acetyl-CoA (M00307)
